AGORA2 Helicobacter pylori NQ4060: Lipopolysaccharide biosynthesis
Organism: Helicobacter pylori NQ4060
31 reactions and 18 genes.
Reactions are grouped by the subsystem they have in other AGORA2 strains.

- D-Arabinose 5-phosphate + H2O + Phosphoenolpyruvate <-> 3-Deoxy-D-manno-octulosonate 8-phosphate + phosphate in the cytoplasm. 3-deoxy-D-manno-octulosonic-acid 8-phosphate synthease, reversible (EC 2.5.1.55), encoded by HPNQ4060_RS06760.
- H2O + 3-Deoxy-D-manno-octulosonate 8-phosphate -> 3-Deoxy-D-manno-2-octulosonate + phosphate in the cytoplasm. 3-deoxy-manno-octulosonate-8-phosphatase (EC 3.1.3.45), encoded by HPNQ4060_RS06880 or WP_000593744.1.
- CTP + 3-Deoxy-D-manno-2-octulosonate -> CMP-3-deoxy-D-manno-octulosonate + Diphosphate in the cytoplasm. 3-deoxy-manno-octulosonate cytidylyltransferase (EC 2.7.7.38), encoded by HPNQ4060_RS04670 or HPNQ4060_RS02035 or WP_000656949.1.
- CMP-3-deoxy-D-manno-octulosonate + KDO-lipid IV(A) <-> CMP + H+ + KDO(2)-lipid IV(A) in the cytoplasm. 3-deoxy-D-manno-octulosonic acid transferase (EC 2.4.99.13), no gene assigned.
- Dodecanoyl-ACP (n-C12:0ACP) + KDO(2)-lipid IV(A) -> acyl carrier protein + KDO(2)-lipid IV(A) with laurate in the cytoplasm. Endotoxin Synthesis (lauroyl transferase) (EC 2.3.1.-), encoded by HPNQ4060_RS04415.
- KDO(2)-lipid IV(A) with laurate + Myristoyl-ACP (n-C14:0ACP) -> acyl carrier protein + KDO(2)-lipid (A) in the cytoplasm. Endotoxin Synthesis (myristoyl transferase) (EC 2.3.1.-), no gene assigned.
- ADP-L-glycero-D-manno-heptose + KDO(2)-lipid (A) -> ADP + H+ + heptosyl-kdo2-lipidA in the cytoplasm. heptosyltransferase I (LPS core synthesis) (EC 2.4.1.-), encoded by HPNQ4060_RS04420 or WP_000684601.1.
- ADP-L-glycero-D-manno-heptose + heptosyl-kdo2-lipidA -> ADP + H+ + heptosyl-heptosyl-kdo2-lipidA in the cytoplasm. heptosyltransferase II (LPS core synthesis) (EC 2.4.1.-), encoded by HPNQ4060_RS03920 or HPNQ4060_RS02655.
- ATP + heptosyl-heptosyl-kdo2-lipidA -> ADP + H+ + phospho-heptosyl-heptosyl-kdo2-lipidA in the cytoplasm. LPS heptose kinase I (LPS core synthesis) (EC 2.7.1.166), no gene assigned.
- ADP-L-glycero-D-manno-heptose + phospho-heptosyl-heptosyl-kdo2-lipidA -> ADP + H+ + heptosyl-phospho-heptosyl-heptosyl-kdo2-lipidA in the cytoplasm. heptosyltransferase III (LPS core synthesis) (EC 2.4.1.-), no gene assigned.
- ATP + heptosyl-phospho-heptosyl-heptosyl-kdo2-lipidA -> ADP + H+ + phospho-heptosyl-phospho-heptosyl-heptosyl-kdo2-lipidA in the cytoplasm. LPS heptose kinase II (LPS core synthesis) (EC 2.7.1.167), no gene assigned.
- CMP-3-deoxy-D-manno-octulosonate + phospho-heptosyl-phospho-heptosyl-heptosyl-kdo2-lipidA -> CMP + H+ + kdo-phospho-heptosyl-phospho-heptosyl-heptosyl-kdo2-lipidA in the cytoplasm. 3-deoxy-D-manno-octulosonic acid transferase III (LPS core biosynthesis) (EC 2.4.99.12), no gene assigned.
- dTDP-L-rhamnose + kdo-phospho-heptosyl-phospho-heptosyl-heptosyl-kdo2-lipidA -> dTDP + H+ + inner core oligosaccharide lipid A (E coli) in the cytoplasm. rhamnosyltransferase I (LPS core biosynthesis) (EC 2.4.1.-), no gene assigned.
- inner core oligosaccharide lipid A (E coli) + UDPglucose -> glucosyl-inner core oligosaccharide lipid A + H+ + UDP in the cytoplasm. glucosyltransferase I (LPS core synthesis) (EC 2.4.1.-), no gene assigned.
- glucosyl-inner core oligosaccharide lipid A + UDPglucose -> galactosyl-glucosyl-inner core oligosaccharide lipid A + H+ + UDP in the cytoplasm. galactosyltransferase I (LPS core synthesis) (EC 2.4.1.-), no gene assigned.
- galactosyl-glucosyl-inner core oligosaccharide lipid A + UDPglucose -> glucosyl-galactosyl-glucosyl-inner core oligosaccharide lipid A + H+ + UDP in the cytoplasm. glucosyltransferase II (LPS core synthesis) (EC 2.4.1.-), no gene assigned.
- glucosyl-galactosyl-glucosyl-inner core oligosaccharide lipid A + UDPglucose -> glucosyl-glucosyl-galactosyl-glucosyl-inner core oligosaccharide lipid A + H+ + UDP in the cytoplasm. glucosyltransferase III (LPS core synthesis) (EC 2.4.1.-), no gene assigned.
- ADP-L-glycero-D-manno-heptose + glucosyl-glucosyl-galactosyl-glucosyl-inner core oligosaccharide lipid A -> ADP + core oligosaccharide lipid A + H+ in the cytoplasm. heptosyltransferase IV (LPS core synthesis) (EC 2.4.1.56), no gene assigned.
- CMP-3-deoxy-D-manno-octulosonate + 2,3,23-Tetrakis(beta-hydroxymyristoyl)-D-glucosaminyl-1,6-beta-D-glucosamine 1,4-bisphosphate -> CMP + H+ + KDO-lipid IV(A) in the cytoplasm. 3-deoxy-D-manno-octulosonic acid transferase (EC 2.4.99.12), no gene assigned.
- D-Arabinose + Pyruvate -> 3-Deoxy-D-manno-2-octulosonate in the cytoplasm. 3-Deoxy-D-manno-octulosonate synthase (EC 4.1.2.23), no gene assigned.
- Sedoheptulose 7-phosphate <-> D-Glycero-D-manno-heptose 7-phosphate in the cytoplasm. sedoheptulose 7-phosphate isomerase (reversible) (EC 5.3.1.-), no gene assigned.
- ATP + D-Glycero-D-manno-heptose 7-phosphate -> ADP + D-Glycero-D-manno-heptose 1,7-bisphosphate + H+ in the cytoplasm. D-glycero-D-manno-heptose 7-phosphate kinase (EC 2.7.1.167, 2.7.7.70), no gene assigned.
- D-Glycero-D-manno-heptose 1,7-bisphosphate + H2O -> D-Glycero-D-manno-heptose 1-phosphate + phosphate in the cytoplasm. D-glycero-D-manno-heptose 1,7-bisphosphate phosphatase (EC 3.1.3.82, 3.1.3.83), encoded by HPNQ4060_RS07295.
- ATP + D-Glycero-D-manno-heptose 1-phosphate + H+ -> ADP-D-glycero-D-manno-heptose + Diphosphate in the cytoplasm. D-glycero-D-manno-hepose 1-phosphate adenyltransferase (EC 2.7.1.167, 2.7.7.70), no gene assigned.
- ADP-D-glycero-D-manno-heptose -> ADP-L-glycero-D-manno-heptose in the cytoplasm. ADP-D-glycero-D-manno-heptose epimerase (EC 5.1.3.20), encoded by HPNQ4060_RS07290.
- dTDP-4-dehydro-6-deoxy-L-mannose(2-) + H+ + NADPH <-> dTDP-L-rhamnose + NADP+ in the cytoplasm. dTDP-4-dehydrorhamnose reductase, reversible (EC 1.1.1.133), no gene assigned.
- H2O + UDP-3-O-(3-hydroxytetradecanoyl)-N-acetylglucosamine -> Acetate + UDP-3-O-(3-hydroxytetradecanoyl)-D-glucosamine in the cytoplasm. UDP-3-O-acetylglucosamine deacetylase (EC 3.5.1.108), encoded by HPNQ4060_RS03230 or WP_000815211.1.
- (R)-3-Hydroxytetradecanoyl-[acyl-carrier protein] + UDP-3-O-(3-hydroxytetradecanoyl)-D-glucosamine -> acyl carrier protein + H+ + UDP-2,3-bis(3-hydroxytetradecanoyl)glucosamine in the cytoplasm. UDP-3-O-(3-hydroxymyristoyl)glucosamine acyltransferase (EC 2.3.1.191), encoded by HPNQ4060_RS04855.
- 2,3-Bis(3-hydroxytetradecanoyl)-beta-D-glucosaminyl 1-phosphate + UDP-2,3-bis(3-hydroxytetradecanoyl)glucosamine -> H+ + Lipid A Disaccharide + UDP in the cytoplasm. Lipid A disaccaride synthase (EC 2.4.1.182), no gene assigned.
- ATP + Lipid A Disaccharide -> ADP + H+ + 2,3,23-Tetrakis(beta-hydroxymyristoyl)-D-glucosaminyl-1,6-beta-D-glucosamine 1,4-bisphosphate in the cytoplasm. Tetraacyldisaccharide 4kinase (EC 2.7.1.130), encoded by HPNQ4060_RS02905 or WP_000833872.1.
- H2O + UDP-2,3-bis(3-hydroxytetradecanoyl)glucosamine -> 2 H+ + 2,3-Bis(3-hydroxytetradecanoyl)-beta-D-glucosaminyl 1-phosphate + UMP in the cytoplasm. UDP-sugar hydrolase (EC 3.6.1.45), no gene assigned.